One subsystem of phaeogem Ectocarpus sp2 MALE, a genome-scale metabolic model of Ectocarpus: 3 reactions and 8 genes.

reaction | equation | compartment | EC | gene rule | PMID
RXN-16574 | S-sulfinatoglutathione + H2O → glutathione + sulfite + H+ | cytosol | - | - | -
thiosulfate sulfurtransferase | S-sulfanylglutathione + sulfite + H+ → glutathione + thiosulfate | cytosol | - | (Ecto_sp2_M_contig2658_7357_1) or (Ecto_sp2_M_contig2860_7787_1) or (Ecto_sp2_M_contig11299_1004_1) or (Ecto_sp2_M_contig126_1891_1) or (Ecto_sp2_M_contig240_6686_1 and Ecto_sp2_M_contig3870_9708_1) or (Ecto_sp2_M_contig11299_1004_1 and Ecto_sp2_M_contig2658_7357_1) | -
Sulfite:oxygen oxidoreductase | sulfite + dioxygen + H2O → hydrogen peroxide + sulfate | cytosol | - | (Ecto_sp2_M_contig1636_4011_1) or (Ecto_sp2_M_contig2773_7596_1) | -

Subsystem: sulfide oxidation IV (metazoa)